One subsystem of AGORA2 Neisseria meningitidis 2842STDY5881431, a genome-scale metabolic model of Neisseria meningitidis 2842STDY5881431, version 2.01: 20 reactions and 6 genes.
Reactions are grouped by the subsystem they have in other AGORA2 strains.

1. Chorismate pyruvate lyase, EC 4.1.3.40
   chorismate → 4-hydroxybenzoate + Pyruvate  (cytoplasm)
   Genes: A1S89_RS01030

2. Hydroxybenzoate octaprenyltransferase, EC 2.5.1.39
   4-hydroxybenzoate + all-trans-Octaprenyl diphosphate → 3-Octaprenyl-4-hydroxybenzoate + Diphosphate  (cytoplasm)
   Genes: A1S89_RS01025

3. Octaprenyl-hydroxybenzoate decarboxylase, EC 4.1.1.-
   3-Octaprenyl-4-hydroxybenzoate + H+ → 2-Octaprenylphenol + CO2  (cytoplasm)
   Genes: A1S89_RS05610 or A1S89_RS08665

4. R04987, EC 1.14.13.-
   2-Octaprenylphenol + H+ + NADPH + O2 → 2-Octaprenyl-6-hydroxyphenol + H2O + NADP+  (cytoplasm)
   Genes: A1S89_RS07070

5. 2-octaprenyl-6-hydroxyphenol methylase, EC 2.1.1.222, 2.1.1.64
   2-Octaprenyl-6-hydroxyphenol + S-Adenosyl-L-methionine → 2-Octaprenyl-6-methoxyphenol + S-Adenosyl-L-homocysteine + H+  (cytoplasm)
   Genes: A1S89_RS09150

6. 2-octaprenyl-6-methoxyphenol hydroxylase (anaerobic), EC 1.14.13.-
   2-Octaprenyl-6-methoxyphenol + 2 ATP + 3 H2O + NAD+ → 2-Octaprenyl-6-methoxy-1,4-benzoquinol + 2 ADP + 3 H+ + NADH + 2 phosphate  (cytoplasm)

7. 2-Octaprenyl-6-methoxy-benzoquinol methylase, EC 2.1.1.201
   2-Octaprenyl-6-methoxy-1,4-benzoquinol + S-Adenosyl-L-methionine → 2-Octaprenyl-3-methyl-6-methoxy- 1,4-benzoquinol + S-Adenosyl-L-homocysteine + H+  (cytoplasm)

8. 2-Octaprenyl-3-methyl-6-methoxy-1,4-benzoquinol hydroxylase (anaerobic), EC 1.14.13.-
   2-Octaprenyl-3-methyl-6-methoxy- 1,4-benzoquinol + 2 ATP + 3 H2O + NAD+ → 2-Octaprenyl-3-methyl-5-hydroxy-6-methoxy-1,4-benzoquinol + 2 ADP + 3 H+ + NADH + 2 phosphate  (cytoplasm)

9. 3-Dimethylubiquinonol 3-methyltransferase, EC 2.1.1.64
   2-Octaprenyl-3-methyl-5-hydroxy-6-methoxy-1,4-benzoquinol + S-Adenosyl-L-methionine → S-Adenosyl-L-homocysteine + H+ + Ubiquinol-8  (cytoplasm)

10. S-adenosylmethione:2-demthylmenaquinone methyltransferase (menaquinone 7), reversed, EC 2.1.1.163
   S-Adenosyl-L-homocysteine + H+ + Menaquinone 7 → 2-Demethylmenaquinone 7 + S-Adenosyl-L-methionine  (cytoplasm)

11. 1,4-dihydroxy-2-naphthoate polyprenyltransferase, EC 2.5.1.74
   2-Demethylmenaquinone 7 + CO2 + NADH + Diphosphate → 1,4-Dihydroxy-2-naphthoate + all-trans-Heptaprenyl diphosphate + NAD+  (cytoplasm)

12. 1,4-dihydroxy-2-naphthoate octaprenyltransferase, EC 2.5.1.74
   1,4-Dihydroxy-2-naphthoate + H+ + all-trans-Octaprenyl diphosphate → 2-Demethylmenaquinol 8 + CO2 + Diphosphate  (cytoplasm)

13. S-adenosylmethione:2-demthylmenaquinole methyltransferase (menaquinone 8), EC 2.1.1.163
   2-Demethylmenaquinol 8 + S-Adenosyl-L-methionine → S-Adenosyl-L-homocysteine + H+ + Menaquinol 8  (cytoplasm)

14. 3-demethylubiquinone-9 3-o-methyltransferase, EC 2.1.1.64
   S-Adenosyl-L-methionine + 2-Octaprenyl-3-methyl-5-hydroxy-6-methoxy-1,4-benzoquinone ⇌ S-Adenosyl-L-homocysteine + Ubiquinone-8  (cytoplasm)
   Genes: A1S89_RS09150

15. 2-Octaprenylphenol hydroxylase (anaerobic)
   2-Octaprenylphenol + 2 ATP + 3 H2O + NAD+ → 2-Octaprenyl-6-hydroxyphenol + 2 ADP + 3 H+ + NADH + 2 phosphate  (cytoplasm)

16. 2 succinyl 6 hydroxy 2 4 cyclohexadiene 1 carboxylate synthase, EC 4.2.99.20, 2.2.1.9
   2-Oxoglutarate + H+ + Isochorismate ⇌ 2-Succinyl-6-hydroxy-2,4-cyclohexadiene-1-carboxylate + CO2 + Pyruvate  (cytoplasm)

17. O-succinylbenzoate-CoA synthase, EC 4.2.1.-
   2-Succinyl-6-hydroxy-2,4-cyclohexadiene-1-carboxylate → H2O + o-Succinylbenzoate  (cytoplasm)

18. o-succinylbenzoate-CoA ligase, EC 6.2.1.26
   ATP + CoA + o-Succinylbenzoate → AMP + Diphosphate + O-Succinylbenzoyl-CoA  (cytoplasm)

19. naphthoate synthase, EC 4.1.3.36
   O-Succinylbenzoyl-CoA → CoA + 1,4-Dihydroxy-2-naphthoate  (cytoplasm)

20. isochorismate synthase, EC 5.4.99.6
   chorismate ⇌ Isochorismate  (cytoplasm)

Genes: A1S89_RS01030, A1S89_RS09150, A1S89_RS01025, A1S89_RS07070, A1S89_RS05610, A1S89_RS08665

Subsystem: Ubiquinone and other terpenoid-quinone biosynthesis